# Nucleotide metabolism - Allobaculum mucilyticum
KEGG pathway amuo01232
Organism: Allobaculum mucilyticum (Prokaryotes > Bacteria > other Bacillota > Allobaculum)
Projected from a reference pathway through KEGG orthologs, so not all of it need apply to this organism.
Class: Pathway map

Guanine ribonucleotide biosynthesis, IMP => GDP,GTP (module M00050, partly present)
(1) IMP => Xanthosine 5'-phosphate. IMP + NAD+ + H2O <=> Xanthosine 5'-phosphate + NADH + H+ (R01130, EC 1.1.1.205). Catalysed by IMP dehydrogenase: KWG62_01250.
(2) Xanthosine 5'-phosphate => GMP. ATP + Xanthosine 5'-phosphate + Ammonia <=> AMP + Diphosphate + GMP (R01230, EC 6.3.5.2). Catalysed by GMP synthase (glutamine-hydrolysing): guaA (KWG62_07320). Alternatively: ATP + Xanthosine 5'-phosphate + L-Glutamine + H2O <=> AMP + Diphosphate + GMP + L-Glutamate (R01231, EC 6.3.5.2). Catalysed by GMP synthase (glutamine-hydrolysing): guaA.
(3) GMP <=> GDP. ATP + GMP <=> ADP + GDP (R00332, EC 2.7.4.8). Catalysed by guanylate kinase: gmk (KWG62_00930).
(4) GDP <=> GTP. Reaction R00330. No gene is listed for this step.

Adenine ribonucleotide biosynthesis, IMP => ADP,ATP (module M00049, partly present)
(1) IMP => N6-(1,2-Dicarboxyethyl)-AMP. GTP + IMP + L-Aspartate <=> GDP + Orthophosphate + N6-(1,2-Dicarboxyethyl)-AMP (R01135, EC 6.3.4.4). Catalysed by adenylosuccinate synthase: KWG62_10330.
(2) N6-(1,2-Dicarboxyethyl)-AMP => AMP. N6-(1,2-Dicarboxyethyl)-AMP <=> Fumarate + AMP (R01083, EC 4.3.2.2). Catalysed by adenylosuccinate lyase: purB (KWG62_01625).
(3) AMP <=> ADP. ATP + AMP <=> 2 ADP (R00127, EC 2.7.4.3). Catalysed by adenylate kinase: KWG62_08175.
(4) ADP <=> ATP. Reaction R00331. No gene is listed for this step.

Pyrimidine ribonucleotide biosynthesis, UMP => UDP/UTP,CDP/CTP (module M00052, partly present)
(1) UMP <=> UDP. ATP + UMP <=> ADP + UDP (R00158, EC 2.7.4.22). Catalysed by uridylate kinase: pyrH (KWG62_10670).
(2) UDP <=> UTP. Reaction R00156. No gene is listed for this step.
(3) UTP => CTP. ATP + UTP + Ammonia <=> ADP + Orthophosphate + CTP (R00571, EC 6.3.4.2). Catalysed by CTP synthase: KWG62_00220. Alternatively: ATP + UTP + L-Glutamine + H2O <=> ADP + Orthophosphate + CTP + L-Glutamate (R00573, EC 6.3.4.2). Catalysed by CTP synthase: KWG62_00220.
(4) CTP <=> CDP. Reaction R00570. No gene is listed for this step.

Pyrimidine deoxyribonucleotide biosynthesis, UDP => dTTP (module M00938, partly present)
(1) UDP <=> dUDP. Reaction R02018. No gene is listed for this step.
(2) dUDP <=> dUTP. Reaction R02331. No gene is listed for this step.
(3) dUTP => dUMP. dUTP + H2O <=> dUMP + Diphosphate (R02100, EC 3.6.1.23). Catalysed by dUTP diphosphatase: KWG62_06945.
(4) dUMP => dTMP. dUMP + 5,10-Methylenetetrahydrofolate <=> Dihydrofolate + dTMP (R02101, EC 2.1.1.45). Catalysed by thymidylate synthase: thyA (KWG62_01700).
(5) dTMP => dTDP. ATP + dTMP <=> ADP + dTDP (R02094, EC 2.7.4.9). Catalysed by dTMP kinase: tmk (KWG62_06150).
(6) dTDP <=> dTTP. Reaction R02093. No gene is listed for this step.

Further reactions
- Adenosine => Inosine. Adenosine + H2O <=> Inosine + Ammonia (R01560, EC 3.5.4.4). Catalysed by purine-nucleoside/S-methyl-5'-thioadenosine phosphorylase / adenosine deaminase: KWG62_05750.
- Inosine <=> Hypoxanthine. Inosine + Orthophosphate <=> Hypoxanthine + alpha-D-Ribose 1-phosphate (R01863, EC 2.4.2.1). Catalysed by purine-nucleoside/S-methyl-5'-thioadenosine phosphorylase / adenosine deaminase: KWG62_05750.
- Guanosine <=> Guanine. Guanosine + Orthophosphate <=> Guanine + alpha-D-Ribose 1-phosphate (R02147, EC 2.4.2.1). Catalysed by purine-nucleoside/S-methyl-5'-thioadenosine phosphorylase / adenosine deaminase: KWG62_05750.
- Adenine <=> AMP. AMP + Diphosphate <=> Adenine + 5-Phospho-alpha-D-ribose 1-diphosphate (R00190, EC 2.4.2.7). Catalysed by adenine phosphoribosyltransferase: KWG62_10795.
- Adenine => Hypoxanthine. Adenine + H2O <=> Hypoxanthine + Ammonia (R01244, EC 3.5.4.2). Catalysed by adenine deaminase: ade (KWG62_03460).
- Hypoxanthine => IMP. IMP + Diphosphate <=> Hypoxanthine + 5-Phospho-alpha-D-ribose 1-diphosphate (R01132, EC 2.4.2.8). Catalysed by hypoxanthine phosphoribosyltransferase: hpt (KWG62_06640).
- Guanine => GMP. GMP + Diphosphate <=> Guanine + 5-Phospho-alpha-D-ribose 1-diphosphate (R01229, EC 2.4.2.22, 2.4.2.8). Catalysed by hypoxanthine phosphoribosyltransferase: hpt; xanthine phosphoribosyltransferase: KWG62_03900.
- dGMP <=> dGDP. ATP + dGMP <=> ADP + dGDP (R02090, EC 2.7.4.8). Catalysed by guanylate kinase: gmk.
- Uracil => UMP. UMP + Diphosphate <=> Uracil + 5-Phospho-alpha-D-ribose 1-diphosphate (R00966, EC 2.4.2.9). Catalysed by uracil phosphoribosyltransferase: upp (KWG62_09180).
- CMP <=> CDP. ATP + CMP <=> ADP + CDP (R00512, EC 2.7.4.25). Catalysed by CMP/dCMP kinase: cmk (KWG62_00260).
- dCMP => dUMP. dCMP + H2O <=> dUMP + Ammonia (R01663, EC 3.5.4.12). Catalysed by dCMP deaminase: KWG62_10960.
- dUMP => dUDP. ATP + dUMP <=> ADP + dUDP (R02098, EC 2.7.4.9). Catalysed by dTMP kinase: tmk.
- dCMP <=> dCDP. ATP + dCMP <=> ADP + dCDP (R01665, EC 2.7.4.25). Catalysed by CMP/dCMP kinase: cmk.
- dTTP => dTMP. dTTP + H2O <=> dTMP + Diphosphate (R11323, EC 3.6.1.-). Catalysed by nucleoside triphosphate pyrophosphatase: KWG62_02325.
- Adenosine <=> Adenine. Adenosine + Orthophosphate <=> Adenine + alpha-D-Ribose 1-phosphate (R01561, EC 2.4.2.1). Catalysed by purine-nucleoside/S-methyl-5'-thioadenosine phosphorylase / adenosine deaminase: KWG62_05750.
- Xanthine => Xanthosine 5'-phosphate. Xanthosine 5'-phosphate + Diphosphate <=> Xanthine + 5-Phospho-alpha-D-ribose 1-diphosphate (R02142, EC 2.4.2.22, 2.4.2.8). Catalysed by hypoxanthine phosphoribosyltransferase: hpt; xanthine phosphoribosyltransferase: KWG62_03900.
- ATP => dATP. ATP + Formate <=> dATP + CO2 + H2O (R11634, EC 1.1.98.6). Catalysed by ribonucleoside-triphosphate reductase (formate): nrdD (KWG62_07520).
- GTP => dGTP. GTP + Formate <=> dGTP + CO2 + H2O (R11633, EC 1.1.98.6). Catalysed by ribonucleoside-triphosphate reductase (formate): nrdD.
- UTP => UMP. UTP + H2O <=> UMP + Diphosphate (R00662, EC 3.6.1.-). Catalysed by nucleoside triphosphate pyrophosphatase: KWG62_02325.
- UTP => dUTP. UTP + Formate <=> dUTP + CO2 + H2O (R11635, EC 1.1.98.6). Catalysed by ribonucleoside-triphosphate reductase (formate): nrdD.
- CTP => CMP. CTP + H2O <=> CMP + Diphosphate (R00515, EC 3.6.1.-). Catalysed by nucleoside triphosphate pyrophosphatase: KWG62_02325.
- CTP => dCTP. CTP + Formate <=> dCTP + CO2 + H2O (R11636, EC 1.1.98.6). Catalysed by ribonucleoside-triphosphate reductase (formate): nrdD.
- XTP => Xanthosine 5'-phosphate. XTP + H2O <=> Xanthosine 5'-phosphate + Diphosphate (R02720, EC 3.6.1.66). Catalysed by XTP/dITP diphosphohydrolase: rdgB (KWG62_09970).
- dITP => 2'-Deoxyinosine 5'-phosphate. dITP + H2O <=> 2'-Deoxyinosine 5'-phosphate + Diphosphate (R03531, EC 3.6.1.66). Catalysed by XTP/dITP diphosphohydrolase: rdgB.
- dAMP <=> dADP. ATP + dAMP <=> ADP + dADP (R01547, EC 2.7.4.3). Catalysed by adenylate kinase: KWG62_08175.
